De Novo Triacylglycerol Biosynthesis TG(24:1(15Z)/18:3(6Z,9Z,12Z)/18:2(9Z,12Z)) (SMP0172780)

Organism: Rattus norvegicus
Category: Metabolite Pathway / Metabolic
Propagated by homology from SMP0023986

Description
A triglyceride (TG, triacylglycerol, TAG, or triacylglyceride) is an ester derived from glycerol and three fatty acids. Triglycerides are the main constituents of body fat in humans and other animals, as well as vegetable fat. They are also present in the blood to enable the bidirectional transference of adipose fat and blood glucose from the liver, and are a major component of human skin oils. (Wikipedia) De novo biosynthesis of triglycerides is also known as the phosphatidic acid pathway, and it is mainly associated with the liver and adipose tissue. All membrane-localized enzymes are coloured dark green in the image. First, dihydroxyacetone phosphate (or glycerone phosphate) from glycolysis is used by the cytosolic enzyme glycerol-3-phosphate dehydrogenase [NAD(+)] to synthesize sn-glycerol 3-phosphate. Second, the mitochondrial outer membrane enzyme glycerol-3-phosphate acyltransferase esterifies an acyl-group to the sn-1 position of sn-glycerol 3-phosphate to form 1-acyl-sn-glycerol 3-phosphate (lysophosphatidic acid or LPA). The next three steps are localized to the endoplasmic reticulum membrane. The enzyme 1-acyl-sn-glycerol-3-phosphate acyltransferase converts LPA into phosphatidic acid (1,2-diacyl-sn-glycerol 3-phosphate) by esterifying an acyl-group to the sn-2 position of the glycerol backbone. Next, magnesium-dependent phosphatidate phosphatase catalyzes the conversion of phosphatidic acid into diacylglycerol. Last, the enzyme diacylglycerol O-acyltransferase synthesizes triacylglycerol from diacylglycerol and a fatty acyl-CoA.

Reactions among these elements
1. Dihydroxyacetone phosphate + NADH => Glycerol 3-phosphate + NAD; catalysed by Glycerol-3-phosphate dehydrogenase [NAD(+)], cytoplasmic
2. Nervonoyl-CoA + Glycerol 3-phosphate => Coenzyme A + LysoPA(24:1(15Z)/0:0); catalysed by Glycerol-3-phosphate acyltransferase (Gpat2)
3. LysoPA(24:1(15Z)/0:0) + γ-Linolenoyl-CoA => Coenzyme A + PA(24:1(15Z)/18:3(6Z,9Z,12Z)); catalysed by 1-Acyl-sn-glycerol-3-phosphate acyltransferase
4. PA(24:1(15Z)/18:3(6Z,9Z,12Z)) + Water => DG(24:1(15Z)/18:3(6Z,9Z,12Z)/0:0) + Phosphate; catalysed by Phosphatidate phosphatase
5. DG(24:1(15Z)/18:3(6Z,9Z,12Z)/0:0) + Linoleoyl-CoA => TG(24:1(15Z)/18:3(6Z,9Z,12Z)/18:2(9Z,12Z)) + Coenzyme A; catalysed by Diacylglycerol O-acyltransferase

Proteins
Glycerol-3-phosphate dehydrogenase [NAD(+)], cytoplasmic (Gpd1, Q5I0F4)

Metabolites
Coenzyme A; DG(24:1(15Z)/18:3(6Z,9Z,12Z)/0:0); Dihydroxyacetone phosphate; Glycerol 3-phosphate; Hydrogen Ion; Linoleoyl-CoA; LysoPA(24:1(15Z)/0:0); NAD; NADH; Nervonoyl-CoA; PA(24:1(15Z)/18:3(6Z,9Z,12Z)); Phosphate; TG(24:1(15Z)/18:3(6Z,9Z,12Z)/18:2(9Z,12Z)); Water; γ-Linolenoyl-CoA

References
PMID 15057822, PMID 22673903